Carbon fixation in photosynthetic organisms in an organism or community that the file does not name
Subsystem of Bifidobacterium_6 (cgj-tang/MAMBO_MCMC_run), a genome-scale metabolic model of an organism or community that the file does not name. It holds 3 reactions and 3 genes.
The model file names no subsystems; reactions are grouped by the subsystem or pathway that their identifiers have in BiGG, VMH, KEGG or MetaCyc, so a group may be only a fragment of its pathway.

1. D-Fructose 6-phosphate:D-glyceraldehyde-3-phosphate glycolaldehyde, EC 2.2.1.1
   D-fructose-6-phosphate + Glyceraldehyde3-phosphate ⇌ D-Xylulose5-phosphate + D-Erythrose4-phosphate  (cytosol_0)
   Genes: kb|g.26958.CDS.592

2. Sedoheptulose 1,7-bisphosphate D-glyceraldehyde-3-phosphate-lyase, EC 4.1.2.-, 4.1.2.13
   Sedoheptulose 1,7-bisphosphate ⇌ Glycerone-phosphate + D-Erythrose4-phosphate  (cytosol_0)
   Genes: kb|g.26958.CDS.858

3. D-Fructose-6-phosphate D-erythrose-4-phosphate-lyase, EC 4.1.2.22
   Phosphate + H+ + D-fructose-6-phosphate → H2O + Acetylphosphate + D-Erythrose4-phosphate  (cytosol_0)
   Genes: kb|g.26958.CDS.679